Pathway: Carbon metabolism - Lactococcus lactis subsp. lactis KF147
KEGG pathway llk01200
Organism: Lactococcus lactis subsp. lactis KF147 (Prokaryotes > Bacteria > Bacilli > Lactococcus)
Genes are placed on KEGG's reference pathway by orthology. The organism may not use every step.
Class: Pathway map

Glycolysis (Embden-Meyerhof pathway), glucose => pyruvate (module M00001, complete in this genome)
Step 1: alpha-D-Glucose => alpha-D-Glucose 6-phosphate. ATP + alpha-D-Glucose <=> ADP + alpha-D-Glucose 6-phosphate (R01786, EC 2.7.1.2). Catalysed by glucokinase: glk (LLKF_2211).
Step 2: alpha-D-Glucose 6-phosphate <=> D-Fructose 6-phosphate (R13199, EC 5.3.1.9). Catalysed by glucose-6-phosphate isomerase: pgi (LLKF_2414).
Step 3: D-Fructose 6-phosphate => D-Fructose 1,6-bisphosphate. ATP + D-Fructose 6-phosphate <=> ADP + D-Fructose 1,6-bisphosphate (R00756, EC 2.7.1.11). Catalysed by 6-phosphofructokinase 1: pfkA (LLKF_1424).
Step 4: D-Fructose 1,6-bisphosphate <=> Glycerone phosphate + D-Glyceraldehyde 3-phosphate (R01068, EC 4.1.2.13). Catalysed by fructose-bisphosphate aldolase, class II: fbaA (LLKF_2102).
Step 5: Glycerone phosphate <=> D-Glyceraldehyde 3-phosphate. D-Glyceraldehyde 3-phosphate <=> Glycerone phosphate (R01015, EC 5.3.1.1). Catalysed by triosephosphate isomerase (TIM): tpiA (LLKF_1159).
Step 6: D-Glyceraldehyde 3-phosphate <=> 3-Phospho-D-glyceroyl phosphate. D-Glyceraldehyde 3-phosphate + Orthophosphate + NAD+ <=> 3-Phospho-D-glyceroyl phosphate + NADH + H+ (R01061, EC 1.2.1.12). Catalysed by glyceraldehyde 3-phosphate dehydrogenase (phosphorylating): gapA (LLKF_0537), gapB (LLKF_2514).
Step 7: 3-Phospho-D-glyceroyl phosphate <=> 3-Phospho-D-glycerate. ATP + 3-Phospho-D-glycerate <=> ADP + 3-Phospho-D-glyceroyl phosphate (R01512, EC 2.7.2.3). Catalysed by phosphoglycerate kinase: pgk (LLKF_0242).
Step 8: 3-Phospho-D-glycerate <=> 2-Phospho-D-glycerate. 2-Phospho-D-glycerate <=> 3-Phospho-D-glycerate (R01518, EC 5.4.2.11). Catalysed by 2,3-bisphosphoglycerate-dependent phosphoglycerate mutase: pmg (LLKF_0391), yrgI (LLKF_1885).
Step 9: 2-Phospho-D-glycerate <=> Phosphoenolpyruvate. 2-Phospho-D-glycerate <=> Phosphoenolpyruvate + H2O (R00658, EC 4.2.1.11). Catalysed by enolase 1/2/3: enoA (LLKF_0273), enoB (LLKF_0634).
Step 10: Phosphoenolpyruvate => Pyruvate. ATP + Pyruvate <=> ADP + Phosphoenolpyruvate (R00200, EC 2.7.1.40). Catalysed by pyruvate kinase: pyk (LLKF_0097), pyk (LLKF_1423).

Pentose phosphate pathway, oxidative phase, glucose-6P => ribulose-5P (module M00006, complete in this genome)
Step 1: beta-D-Glucose 6-phosphate => D-Glucono-1,5-lactone 6-phosphate. beta-D-Glucose 6-phosphate + NADP+ <=> D-Glucono-1,5-lactone 6-phosphate + NADPH + H+ (R02736, EC 1.1.1.363, 1.1.1.49). Catalysed by glucose-6-phosphate 1-dehydrogenase: zwf (LLKF_2489). Alternatively: beta-D-Glucose 6-phosphate + NAD+ <=> D-Glucono-1,5-lactone 6-phosphate + NADH + H+ (R10907, EC 1.1.1.363). Catalysed by glucose-6-phosphate 1-dehydrogenase: zwf.
Step 2: D-Glucono-1,5-lactone 6-phosphate => 6-Phospho-D-gluconate. D-Glucono-1,5-lactone 6-phosphate + H2O <=> 6-Phospho-D-gluconate (R02035, EC 3.1.1.31). Catalysed by 6-phosphogluconolactonase: ywcC (LLKF_2397).
Step 3: 6-Phospho-D-gluconate => D-Ribulose 5-phosphate. 6-Phospho-D-gluconate + NADP+ <=> D-Ribulose 5-phosphate + CO2 + NADPH + H+ (R01528, EC 1.1.1.44). Catalysed by 6-phosphogluconate dehydrogenase: gnd (LLKF_0600), gntZ (LLKF_2430). Alternatively: 6-Phospho-D-gluconate + NAD+ <=> D-Ribulose 5-phosphate + CO2 + NADH + H+ (R10221, EC 1.1.1.343). Catalysed by 6-phosphogluconate dehydrogenase: gnd, gntZ.

Serine biosynthesis, glycerate-3P => serine (module M00020, complete in this genome)
Step 1: 3-Phospho-D-glycerate => 3-Phosphonooxypyruvate. 3-Phospho-D-glycerate + NAD+ <=> 3-Phosphonooxypyruvate + NADH + H+ (R01513, EC 1.1.1.95). Catalysed by D-3-phosphoglycerate dehydrogenase / 2-oxoglutarate reductase: serA (LLKF_0582).
Step 2: 3-Phosphonooxypyruvate => O-Phospho-L-serine. O-Phospho-L-serine + 2-Oxoglutarate <=> 3-Phosphonooxypyruvate + L-Glutamate (R04173, EC 2.6.1.52). Catalysed by phosphoserine aminotransferase: serC (LLKF_0581).
Step 3: O-Phospho-L-serine => L-Serine. O-Phospho-L-serine + H2O <=> L-Serine + Orthophosphate (R00582, EC 3.1.3.3). Catalysed by phosphoserine phosphatase: serB (LLKF_0583).

Citrate cycle, first carbon oxidation, oxaloacetate => 2-oxoglutarate (module M00010, complete in this genome)
Step 1: Oxaloacetate + Acetyl-CoA <=> Citrate. Citrate + CoA <=> Acetyl-CoA + H2O + Oxaloacetate (R00351, EC 2.3.3.1, 2.3.3.5). Catalysed by citrate synthase: gltA (LLKF_0646).
Step 2: Citrate => Isocitrate. Citrate <=> cis-Aconitate + H2O (R01325, EC 4.2.1.3). Catalysed by aconitate hydratase: citB (LLKF_0647). Then: Isocitrate <=> cis-Aconitate + H2O (R01900, EC 4.2.1.3). Catalysed by aconitate hydratase: citB. Alternatively: Citrate <=> Isocitrate (R01324, EC 4.2.1.3). Catalysed by aconitate hydratase: citB.
Step 3: Isocitrate => 2-Oxoglutarate. Isocitrate + NADP+ <=> Oxalosuccinate + NADPH + H+ (R01899, EC 1.1.1.42). Catalysed by isocitrate dehydrogenase: icd (LLKF_0648). Then: Oxalosuccinate <=> 2-Oxoglutarate + CO2 (R00268, EC 1.1.1.42). Catalysed by isocitrate dehydrogenase: icd. Alternatively: Isocitrate + NADP+ <=> 2-Oxoglutarate + CO2 + NADPH + H+ (R00267, EC 1.1.1.42). Catalysed by isocitrate dehydrogenase: icd.

Pyruvate oxidation, pyruvate => acetyl-CoA (module M00307, complete in this genome)
Step 1: Pyruvate + Thiamin diphosphate => 2-(alpha-Hydroxyethyl)thiamine diphosphate. Pyruvate + Thiamin diphosphate <=> 2-(alpha-Hydroxyethyl)thiamine diphosphate + CO2 (R00014, EC 1.2.4.1). Catalysed by pyruvate dehydrogenase E1 component subunit alpha: pdhA (LLKF_0038); pyruvate dehydrogenase E1 component subunit beta: pdhB (LLKF_0037).
Step 2: 2-(alpha-Hydroxyethyl)thiamine diphosphate + Enzyme N6-(lipoyl)lysine <=> [Dihydrolipoyllysine-residue acetyltransferase] S-acetyldihydrolipoyllysine + Thiamin diphosphate (R03270, EC 1.2.4.1). Catalysed by pyruvate dehydrogenase E1 component subunit alpha: pdhA; pyruvate dehydrogenase E1 component subunit beta: pdhB.
Step 3: [Dihydrolipoyllysine-residue acetyltransferase] S-acetyldihydrolipoyllysine => Acetyl-CoA + Enzyme N6-(dihydrolipoyl)lysine. Acetyl-CoA + Enzyme N6-(dihydrolipoyl)lysine <=> CoA + [Dihydrolipoyllysine-residue acetyltransferase] S-acetyldihydrolipoyllysine (R02569, EC 2.3.1.12). Catalysed by pyruvate dehydrogenase E2 component (dihydrolipoyllysine-residue acetyltransferase): pdhC (LLKF_0036).
Alternative to steps 1-3: Pyruvate => Acetyl-CoA. Pyruvate + CoA + NAD+ <=> Acetyl-CoA + CO2 + NADH + H+ (R00209, EC 1.2.1.104). Catalysed by pyruvate dehydrogenase E1 component subunit alpha: pdhA; pyruvate dehydrogenase E1 component subunit beta: pdhB; dihydrolipoyl dehydrogenase: pdhD (LLKF_0035); pyruvate dehydrogenase E2 component (dihydrolipoyllysine-residue acetyltransferase): pdhC. Alternatively: 2 Reduced ferredoxin + Acetyl-CoA + CO2 + 2 H+ <=> 2 Oxidized ferredoxin + Pyruvate + CoA (R01196, EC 1.2.7.1). Catalysed by pyruvate-ferredoxin/flavodoxin oxidoreductase: nifJ (LLKF_0474). Alternatively: Pyruvate + CoA + Oxidized flavodoxin <=> Acetyl-CoA + CO2 + Reduced flavodoxin (R10866, EC 1.2.8.1). Catalysed by pyruvate-ferredoxin/flavodoxin oxidoreductase: nifJ.
Step 4: Enzyme N6-(dihydrolipoyl)lysine => Enzyme N6-(lipoyl)lysine. Enzyme N6-(dihydrolipoyl)lysine + NAD+ <=> Enzyme N6-(lipoyl)lysine + NADH + H+ (R07618, EC 1.8.1.4). Catalysed by dihydrolipoyl dehydrogenase: pdhD.

Cysteine biosynthesis, serine => cysteine (module M00021, complete in this genome)
Step 1: L-Serine => O-Acetyl-L-serine. L-Serine + Acetyl-CoA <=> O-Acetyl-L-serine + CoA (R00586, EC 2.3.1.30). Catalysed by serine O-acetyltransferase: cysE (LLKF_2046).
Step 2: O-Acetyl-L-serine + Hydrogen sulfide => L-Cysteine. O-Acetyl-L-serine + Hydrogen sulfide <=> L-Cysteine + Acetate (R00897, EC 2.5.1.47). Catalysed by cysteine synthase: cysK (LLKF_0518), cysK (LLKF_0802).

Phosphate acetyltransferase-acetate kinase pathway, acetyl-CoA => acetate (module M00579, complete in this genome)
Step 1: Acetyl-CoA <=> Acetyl phosphate. Acetyl-CoA + Orthophosphate <=> CoA + Acetyl phosphate (R00230, EC 2.3.1.8). Catalysed by phosphate acetyltransferase: eutD (LLKF_1817).
Step 2: Acetyl phosphate <=> Acetate. ATP + Acetate <=> ADP + Acetyl phosphate (R00315, EC 2.7.2.1). Catalysed by acetate kinase: ackA (LLKF_2198), ackA (LLKF_2199).

Pentose phosphate pathway (Pentose phosphate cycle) (module M00004, partly present)
Step 1: beta-D-Glucose 6-phosphate => D-Glucono-1,5-lactone 6-phosphate. Reaction R02736 (zwf), as in step 1 of module M00006. Alternatively: Reaction R10907 (zwf), as in step 1 of module M00006.
Step 2: D-Glucono-1,5-lactone 6-phosphate => 6-Phospho-D-gluconate. Reaction R02035 (ywcC), as in step 2 of module M00006.
Step 3: 6-Phospho-D-gluconate => D-Ribulose 5-phosphate. Reaction R01528 (gnd, gntZ), as in step 3 of module M00006. Alternatively: Reaction R10221 (gnd, gntZ), as in step 3 of module M00006.
Step 4: D-Ribulose 5-phosphate <=> D-Xylulose 5-phosphate (R01529, EC 5.1.3.1). Catalysed by ribulose-phosphate 3-epimerase: rpe (LLKF_2118).
Step 5: From the product of step 3: D-Ribulose 5-phosphate <=> D-Ribose 5-phosphate. D-Ribose 5-phosphate <=> D-Ribulose 5-phosphate (R01056, EC 5.3.1.6). Catalysed by ribose 5-phosphate isomerase A: rpiA (LLKF_0667), rpiA (LLKF_2500).
Step 6: D-Ribose 5-phosphate + D-Xylulose 5-phosphate <=> Sedoheptulose 7-phosphate + D-Glyceraldehyde 3-phosphate. Sedoheptulose 7-phosphate + D-Glyceraldehyde 3-phosphate <=> D-Ribose 5-phosphate + D-Xylulose 5-phosphate (R01641, EC 2.2.1.1). Catalysed by transketolase: tkt (LLKF_1779).
Step 7: Sedoheptulose 7-phosphate + D-Glyceraldehyde 3-phosphate <=> D-Erythrose 4-phosphate + D-Fructose 6-phosphate. Reaction R08575. No gene is listed for this step.
Step 8: D-Erythrose 4-phosphate + D-Xylulose 5-phosphate <=> D-Fructose 6-phosphate + D-Glyceraldehyde 3-phosphate. D-Fructose 6-phosphate + D-Glyceraldehyde 3-phosphate <=> D-Erythrose 4-phosphate + D-Xylulose 5-phosphate (R01067, EC 2.2.1.1). Catalysed by transketolase: tkt.
Step 9: D-Fructose 6-phosphate <=> alpha-D-Glucose 6-phosphate. Reaction R13199 (pgi), as in step 2 of module M00001.
Step 10: alpha-D-Glucose 6-phosphate <=> beta-D-Glucose 6-phosphate (R02739, EC 5.3.1.9). Catalysed by glucose-6-phosphate isomerase: pgi.

Semi-phosphorylative Entner-Doudoroff pathway, gluconate => glycerate-3P (module M00308, partly present)
Step 1: D-Gluconic acid => 2-Dehydro-3-deoxy-D-gluconate. Reaction R01538. No gene is listed for this step.
Step 2: 2-Dehydro-3-deoxy-D-gluconate => 2-Dehydro-3-deoxy-6-phospho-D-gluconate. ATP + 2-Dehydro-3-deoxy-D-gluconate <=> ADP + 2-Dehydro-3-deoxy-6-phospho-D-gluconate (R01541, EC 2.7.1.45). Catalysed by 2-dehydro-3-deoxygluconokinase: kdgK (LLKF_1706), kdgK (LLKF_1784).
Step 3: 2-Dehydro-3-deoxy-6-phospho-D-gluconate <=> D-Glyceraldehyde 3-phosphate + Pyruvate (R05605, EC 4.1.2.14). Catalysed by 2-dehydro-3-deoxyphosphogluconate aldolase / (4S)-4-hydroxy-2-oxoglutarate aldolase: kdgA (LLKF_1705), kdgA (LLKF_1783).
Step 4: D-Glyceraldehyde 3-phosphate <=> 3-Phospho-D-glyceroyl phosphate. Reaction R01061 (gapA, gapB), as in step 6 of module M00001.
Step 5: 3-Phospho-D-glyceroyl phosphate <=> 3-Phospho-D-glycerate. Reaction R01512 (pgk), as in step 7 of module M00001.

Further reactions
Acetyl-CoA => Malonyl-CoA. ATP + Acetyl-CoA + HCO3- <=> ADP + Orthophosphate + Malonyl-CoA (R00742, EC 6.4.1.2). Catalysed by acetyl-CoA carboxylase, biotin carboxylase subunit: accC (LLKF_0798); acetyl-CoA carboxylase carboxyl transferase subunit alpha: accA (LLKF_0800); acetyl-CoA carboxylase carboxyl transferase subunit beta: accD (LLKF_0799); acetyl-CoA carboxylase biotin carboxyl carrier protein: accB (LLKF_0796).
Acetoacetyl-CoA <=> Acetyl-CoA. 2 Acetyl-CoA <=> CoA + Acetoacetyl-CoA (R00238, EC 2.3.1.9). Catalysed by acetyl-CoA C-acetyltransferase: thiL (LLKF_1695), fadA (LLKF_1956).
D-Erythrose 4-phosphate + Glycerone phosphate => Sedoheptulose 1,7-bisphosphate. Sedoheptulose 1,7-bisphosphate <=> Glycerone phosphate + D-Erythrose 4-phosphate (R01829, EC 4.1.2.13). Catalysed by fructose-bisphosphate aldolase, class II: fbaA.
Pyruvate => Oxaloacetate. ATP + Pyruvate + HCO3- <=> ADP + Orthophosphate + Oxaloacetate (R00344, EC 6.4.1.1). Catalysed by pyruvate carboxylase: pycA (LLKF_0645).
Glycine => L-Serine. 5,10-Methylenetetrahydrofolate + Glycine + H2O <=> Tetrahydrofolate + L-Serine (R00945, EC 2.1.2.1). Catalysed by glycine hydroxymethyltransferase: glyA (LLKF_0579).
Hydroxypyruvate => D-Glycerate. D-Glycerate + NAD+ <=> Hydroxypyruvate + NADH + H+ (R01388, EC 1.1.1.29). Catalysed by glycerate dehydrogenase: LLKF_2278.
Glycine => Ammonia. Glycine + Tetrahydrofolate + NAD+ <=> 5,10-Methylenetetrahydrofolate + Ammonia + CO2 + NADH + H+ (R01221, EC 1.4.1.27). Catalysed by dihydrolipoyl dehydrogenase: pdhD.
Formate + Tetrahydrofolate => 10-Formyltetrahydrofolate. Tetrahydrofolate + Formate + ATP <=> ADP + Orthophosphate + 10-Formyltetrahydrofolate (R00943, EC 6.3.4.3). Catalysed by formate--tetrahydrofolate ligase: fhs (LLKF_0963).
10-Formyltetrahydrofolate => 5,10-Methenyltetrahydrofolate. 5,10-Methenyltetrahydrofolate + H2O <=> 10-Formyltetrahydrofolate + H+ (R01655, EC 3.5.4.9). Catalysed by methylenetetrahydrofolate dehydrogenase (NADP+) / methenyltetrahydrofolate cyclohydrolase: folD (LLKF_0872).
5,10-Methenyltetrahydrofolate => 5,10-Methylenetetrahydrofolate. 5,10-Methylenetetrahydrofolate + NADP+ <=> 5,10-Methenyltetrahydrofolate + NADPH (R01220, EC 1.5.1.5). Catalysed by methylenetetrahydrofolate dehydrogenase (NADP+) / methenyltetrahydrofolate cyclohydrolase: folD.
5,10-Methylenetetrahydrofolate => 5-Methyltetrahydrofolate. 5-Methyltetrahydrofolate + NAD+ <=> 5,10-Methylenetetrahydrofolate + NADH + H+ (R07168, EC 1.5.1.54). Catalysed by methylenetetrahydrofolate reductase (NADH): metF (LLKF_1319).
Dihydrolipoylprotein => Lipoylprotein. Dihydrolipoylprotein + NAD+ <=> Lipoylprotein + NADH + H+ (R03815, EC 1.8.1.4). Catalysed by dihydrolipoyl dehydrogenase: pdhD.
D-Ribose 5-phosphate <=> 5-Phospho-alpha-D-ribose 1-diphosphate. ATP + D-Ribose 5-phosphate <=> AMP + 5-Phospho-alpha-D-ribose 1-diphosphate (R01049, EC 2.7.6.1). Catalysed by ribose-phosphate pyrophosphokinase: prsA (LLKF_0832), prsB (LLKF_2050).
(Z)-But-2-ene-1,2,3-tricarboxylate <=> (2S,3R)-3-Hydroxybutane-1,2,3-tricarboxylate. (2S,3R)-3-Hydroxybutane-1,2,3-tricarboxylate <=> (Z)-But-2-ene-1,2,3-tricarboxylate + H2O (R04425, EC 4.2.1.99). Catalysed by aconitate hydratase A / 2-methylisocitrate dehydratase: citB.
2-Oxoglutarate => Succinyl-CoA. 2-Oxoglutarate + CoA + NAD+ <=> Succinyl-CoA + CO2 + NADH + H+ (R08549, EC 1.2.1.105). Catalysed by dihydrolipoyl dehydrogenase: pdhD.
alpha-D-Glucose 6-phosphate <=> beta-D-Fructose 6-phosphate (R02740, EC 5.3.1.9). Catalysed by glucose-6-phosphate isomerase: pgi.
L-Serine => Ammonia + Pyruvate. L-Serine <=> Pyruvate + Ammonia (R00220, EC 4.3.1.17, 4.3.1.19). Catalysed by L-serine dehydratase: sdaB (LLKF_0842), sdaA (LLKF_0843); threonine dehydratase: ilvA (LLKF_1270).
Ammonia => Carbamoyl phosphate. ATP + Ammonia + HCO3- <=> ADP + Carbamoyl phosphate + H2O (R00150, EC 2.7.2.2). Catalysed by carbamate kinase: arcC (LLKF_1859), arcC (LLKF_2219), arcC (LLKF_2220).
D-Gluconic acid => 6-Phospho-D-gluconate. ATP + D-Gluconic acid <=> ADP + 6-Phospho-D-gluconate (R01737, EC 2.7.1.12). Catalysed by gluconokinase: gntK (LLKF_2429).

Modules complete in this genome
Serine biosynthesis, glycerate-3P => serine (M00020)
Cysteine biosynthesis, serine => cysteine (M00021)
Citrate cycle, first carbon oxidation, oxaloacetate => 2-oxoglutarate (M00010)
Glycolysis, core module involving three-carbon compounds (M00002)
PRPP biosynthesis, ribose-5P => PRPP (M00005)
Pentose phosphate pathway, oxidative phase, glucose-6P => ribulose-5P (M00006)
Glycolysis (Embden-Meyerhof pathway), glucose => pyruvate (M00001)
Phosphate acetyltransferase-acetate kinase pathway, acetyl-CoA => acetate (M00579)
Pyruvate oxidation, pyruvate => acetyl-CoA (M00307)
